One subsystem of Pseudomonas_aeruginosa_X9820_SEED_model (liaochen1988/Source_code_for_Pseudomonas_Metabolomics_Paper), a genome-scale metabolic model of Pseudomonas aeruginosa: 7 reactions and 5 genes.
The model file names no subsystems; reactions are grouped by the subsystem or pathway that their identifiers have in BiGG, VMH, KEGG or MetaCyc, so a group may be only a fragment of its pathway.

- ATP + L-Lysine + UDP-N-acetylmuramoyl-L-alanyl-D-glutamate <-> ADP + Phosphate + H+ + UDP-N-acetylmuramoyl-L-alanyl-D-glutamyl-L-lysine in the cytosol_0. UDP N acetylmuramoyl L alanyl D glutamate L lysine gamma ligase ADP forming (EC 6.3.2.7), encoded by fig|287.6627.peg.5650.
- H2O + Bactoprenyl diphosphate -> Phosphate + 2 H+ + Undecaprenylphosphate in the cytosol_0. Undecaprenyl-diphosphate phosphohydrolase (EC 3.6.1.27), encoded by fig|287.6627.peg.3283.
- Undecaprenylphosphate + UDPMurAc(oyl-L-Ala-D-gamma-Glu-L-Lys-D-Ala-D-Ala) <-> UMP + MurAc(oyl-L-Ala-D-gamma-Glu-L-Lys-D-Ala-D-Ala)-diphospho- undecaprenol in the cytosol_0. UDPMurAcoyl L Ala D gamma Glu L Lys D Ala D Ala undecaprenyl phosphate phospho N acetylmuramoyl pentapeptide transferase (EC 2.7.8.13), encoded by fig|287.6627.peg.4785.
- Undecaprenylphosphate + UDP-N-acetylmuramoyl-L-alanyl-D-glutamyl-6-carboxy-L-lysyl-D-alanyl- D-alanine <-> UMP + Undecaprenyl-diphospho-N-acetylmuramoyl-L-alanyl-D-glutamyl-meso-2-6-diaminopimeloyl-D-alanyl-D-alanine in the cytosol_0. UDP N acetylmuramoyl L alanyl gamma D glutamyl meso 2 6 diaminopimeloyl D alanyl D alanine undecaprenyl phosphate phospho N acetylmuramoyl pentapeptide transferase (EC 2.7.8.13), encoded by fig|287.6627.peg.4785.
- UDP-N-acetylglucosamine + Undecaprenyl-diphospho-N-acetylmuramoyl-L-alanyl-D-glutamyl-meso-2-6-diaminopimeloyl-D-alanyl-D-alanine <-> UDP + Undecaprenyl-diphospho-N-acetylmuramoyl--N-acetylglucosamine-L-ala-D-glu-meso-2-6-diaminopimeloyl-D-ala-D-ala in the cytosol_0. UDP N acetyl D glucosamine undecaprenyl diphospho N acetylmuramoyl L alanyl gamma D glutamyl meso 2 6 diaminopimeloyl D alanyl D alanine 4 beta N acetylglucosaminlytransferase (EC 2.4.1.227), encoded by fig|287.6627.peg.4782.
- UDP-N-acetylglucosamine + MurAc(oyl-L-Ala-D-gamma-Glu-L-Lys-D-Ala-D-Ala)-diphospho- undecaprenol <-> UDP + Undecaprenyl-diphospho-N-acetylmuramoyl-(N-acetylglucosamine)-L-alanyl-gamma-D-glutamyl-L-lysyl-D-alanyl-D-alanine in the cytosol_0. UDP N acetyl D glucosamine N acetyl alpha D muramyloyl L Ala gamma D Glu L Lys D Ala D Ala diphosphoundecaprenol 4 beta N acetylglucosaminlytransferase (EC 2.4.1.227), encoded by fig|287.6627.peg.4782.
- ATP + NH3 + Undecaprenyl-diphospho-N-acetylmuramoyl-(N-acetylglucosamine)-L-alanyl-gamma-D-glutamyl-L-lysyl-D-alanyl-D-alanine -> ADP + Phosphate + H+ + Undecaprenyl-diphospho-N-acetylmuramoyl-(N-acetylglucosamine)-L-alanyl-D-isoglutaminyl-L-lysyl-D-alanyl-D-alanine in the cytosol_0. Undecaprenyl diphospho N acetylmuramoyl N acetylglucosamine L alanyl gamma D glutamyl L lysyl D alanyl D alanine ammonia ligase ADP forming (EC 6.3.5.-), encoded by fig|287.6627.peg.5537.

Genes: fig|287.6627.peg.4782, fig|287.6627.peg.4785, fig|287.6627.peg.5650, fig|287.6627.peg.5537, fig|287.6627.peg.3283

Subsystem: Peptidoglycan biosynthesis